One subsystem of AGORA 1.03 Yersinia kristensenii ATCC 33638, a genome-scale metabolic model of Yersinia kristensenii ATCC 33638: 15 reactions and 16 genes.

reaction | equation | compartment | EC | gene rule | PMID
3,4-Dihydroxy-2-butanone-4-phosphate synthase | D-ribulose 5-phosphate(2-) -> 3,4-dihydroxy-2-butanone 4-phosphate + Formate + H+ | cytosol | 4.1.99.12 | 527012.3.peg.1490 | -
riboflavin synthase | 4-(1-D-Ribitylamino)-5-aminouracil + 3,4-dihydroxy-2-butanone 4-phosphate -> 6,7-Dimethyl-8-(1-D-ribityl)lumazine + 2 H2O + phosphate | cytosol | 2.5.1.78, 2.5.1.9 | 527012.3.peg.4300 | -
riboflavin synthase | 2 6,7-Dimethyl-8-(1-D-ribityl)lumazine -> 4-(1-D-Ribitylamino)-5-aminouracil + Riboflavin | cytosol | 2.5.1.9 | 527012.3.peg.1524 | -
flavin reductase (NAD) | H+ + NADH + Riboflavin -> NAD+ + Reduced riboflavin | cytosol | 1.5.1.36, 1.5.1.41 | g.2094.peg.1811 | -
Riboflavin Kinase | ATP + Riboflavin -> ADP + FMN + H+ | cytosol | 2.7.1.26 | 527012.3.peg.3735 | -
FMN Adenylyltransferase | ATP + FMN + H+ -> FAD + Diphosphate | cytosol | 2.7.7.2 | 527012.3.peg.3735 | -
Ferroxidase | 4 Fe2+ + 4 H+ + O2 -> 4 Fe3+ + 2 H2O | cytosol | 1.16.3.1 | g.2094.peg.1168 or g.2094.peg.4500 | -
GTP cyclohydrolase II | GTP + 3 H2O -> 2,5-Diamino-6-hydroxy-4-(5-phosphoribosylamino)-pyrimidine + Formate + 2 H+ + Diphosphate | cytosol | - | g.2094.peg.1293 | -
diaminohydroxyphosphoribosylaminopyrimidine deaminase | 2,5-Diamino-6-hydroxy-4-(5-phosphoribosylamino)-pyrimidine + H2O + H+ -> 5-Amino-6-(5-phosphoribosylamino)uracil + Ammonium | cytosol | - | (g.2094.peg.3976) and (g.2094.peg.3976) | -
5-amino-6-(5-phosphoribosylamino)uracil reductase | 5-Amino-6-(5-phosphoribosylamino)uracil + H+ + NADPH -> 5-Amino-6-(5-phosphoribitylamino)uracil + NADP+ | cytosol | 1.1.1.193 | 527012.3.peg.4299 | -
pyrimidine phosphatase | 5-Amino-6-(5-phosphoribitylamino)uracil + H2O -> 4-(1-D-Ribitylamino)-5-aminouracil + phosphate | cytosol | 3.1.3.-, 3.1.3.104 | unknown gene | -
GTP cyclohydrolase II (25drapp) | GTP + 3 H2O -> 2,5-Diamino-6-(ribosylamino)-4-(3H)-pyrimidinone 5-phosphate + Formate + 2 H+ + Diphosphate | cytosol | 3.5.4.25 | 527012.3.peg.2162 | -
diaminohydroxyphosphoribosylaminopryrimidine deaminase (25drapp) | 2,5-Diamino-6-(ribosylamino)-4-(3H)-pyrimidinone 5-phosphate + H2O + H+ -> 5-Amino-6-(5-phosphoribosylamino)uracil + Ammonium | cytosol | 3.5.4.26 | 527012.3.peg.4299 | -
GTP diphosphokinase | ATP + GTP -> AMP + Guanosine 3-diphosphate 5-triphosphate + H+ | cytosol | 2.7.6.5 | ((g.2094.peg.4392)) or ((g.2094.peg.2454)) | -
5-Nucleotidase (dTMP) | H2O + NMN -> phosphate + N-Ribosylnicotinamide | cytosol | 3.1.3.35, 3.1.3.5, 3.1.3.89 | g.2094.peg.1795 or g.2094.peg.3893 or g.2094.peg.1326 | -

Genes: 527012.3.peg.4299, 527012.3.peg.1490, g.2094.peg.3976, g.2094.peg.1168, g.2094.peg.4500, g.2094.peg.1811, 527012.3.peg.3735, g.2094.peg.1293, 527012.3.peg.2162, g.2094.peg.4392, g.2094.peg.2454, g.2094.peg.1795, g.2094.peg.3893, g.2094.peg.1326, 527012.3.peg.4300, 527012.3.peg.1524

Subsystem: Vitamin B2 metabolism